# Biosynthesis of various plant secondary metabolites - Synechococcus sp. LA31
KEGG pathway synl00999
Organism: Synechococcus sp. LA31 (Prokaryotes > Bacteria > Cyanobacteriota > Synechococcus)
Derived from the reference map by orthology, which does not show that the pathway is active here.
Only part of this genome's gene assignments is listed here.
Class: Metabolism > Biosynthesis of other secondary metabolites

Reactions
- L-Methionine => S-Adenosyl-L-methionine. Orthophosphate + Diphosphate + S-Adenosyl-L-methionine <=> ATP + L-Methionine + H2O (R00177, EC 2.5.1.6). Catalysed by S-adenosylmethionine synthetase: metK (KJJ24_09855).
- cis-beta-D-Glucosyl-2-hydroxycinnamate => cis-2-Hydroxycinnamate. cis-beta-D-Glucosyl-2-hydroxycinnamate + H2O <=> cis-2-Hydroxycinnamate + D-Glucose (R04998, EC 3.2.1.21). Catalysed by beta-glucosidase: KJJ24_05945, KJJ24_09055.
